De Novo Triacylglycerol Biosynthesis TG(22:0/8:0/a-17:0) (SMP0106191, PW107232)

Organism: Rattus norvegicus
Category: Metabolic

Reactions:
1. NADH + Dihydroxyacetone phosphate + Hydrogen Ion => NAD + Glycerol 3-phosphate; enzyme: Glycerol-3-phosphate dehydrogenase [NAD(+)], cytoplasmic (Gpd1l)
2. Docosanoyl-CoA + Glycerol 3-phosphate => Coenzyme A + LPA(22:0/0:0); enzyme: Glycerol-3-phosphate acyltransferase 2, mitochondrial (Gpat2)
3. Transport: LPA(22:0/0:0) [Mitochondrial Outer Membrane] => LPA(22:0/0:0) [Endoplasmic Reticulum Membrane]
4. Octanoyl-CoA + LPA(22:0/0:0) => Coenzyme A + PA(22:0/8:0); enzyme: 1-acylglycerol-3-phosphate O-acyltransferase 1
5. Water + PA(22:0/8:0) => DG(22:0/8:0/0:0) + Phosphate; enzyme: Lipin 2
6. Anteisoheptadecanoyl-CoA + DG(22:0/8:0/0:0) => Coenzyme A + TG(22:0/8:0/a-17:0); enzyme: Diacylglycerol O-acyltransferase (Dgat1)

Linked pathways:
Glycolysis via Dihydroxyacetone phosphate

Proteins:
Glycerol-3-phosphate dehydrogenase [NAD(+)] (Gpd1l, D3ZAP9); Glycerol-3-phosphate acyltransferase 2, mitochondrial (Gpat2, D3ZI76); 1-acylglycerol-3-phosphate O-acyltransferase 1; Lipin 2; Diacylglycerol O-acyltransferase 1 (Dgat1, Q9ERM3)

Metabolites:
Anteisoheptadecanoyl-CoA; Coenzyme A; DG(22:0/8:0/0:0); Dihydroxyacetone phosphate; Docosanoyl-CoA; Glycerol 3-phosphate; Hydrogen Ion; LPA(22:0/0:0); NAD; NADH; Octanoyl-CoA; PA(22:0/8:0); Phosphate; TG(22:0/8:0/a-17:0); Water

Summary:
A triglyceride (TG, triacylglycerol, TAG, or triacylglyceride) is an ester derived from glycerol and three fatty acids. Triglycerides are the main constituents of body fat in humans and other animals, as well as vegetable fat. They are also present in the blood to enable the bidirectional transference of adipose fat and blood glucose from the liver, and are a major component of human skin oils (Wikipedia). De novo biosynthesis of triglycerides is also known as the phosphatidic acid pathway, and it is mainly associated with the liver and adipose tissue. All membrane-localized enzymes are coloured dark green in the image. First, dihydroxyacetone phosphate (or glycerone phosphate) from glycolysis is used by the cytosolic enzyme glycerol-3-phosphate dehydrogenase [NAD(+)] to synthesize sn-glycerol 3-phosphate. Second, the mitochondrial outer membrane enzyme glycerol-3-phosphate acyltransferase esterifies an acyl-group to the sn-1 position of sn-glycerol 3-phosphate to form 1-acyl-sn-glycerol 3-phosphate (lysophosphatidic acid or LPA). The next three steps are localized to the endoplasmic reticulum membrane. The enzyme 1-acyl-sn-glycerol-3-phosphate acyltransferase converts LPA into phosphatidic acid (1,2-diacyl-sn-glycerol 3-phosphate) by esterifying an acyl-group to the sn-2 position of the glycerol backbone. Next, magnesium-dependent phosphatidate phosphatase catalyzes the conversion of phosphatidic acid into diacylglycerol. Last, the enzyme diacylglycerol O-acyltransferase synthesizes triacylglycerol from diacylglycerol and a fatty acyl-CoA.